BiGGr 562_16372: Membrane Lipid Metabolism
Organism: Escherichia coli (genome 562.16372)
29 reactions and 10 genes.
The model file names no subsystems; reactions are grouped by the subsystem or pathway that their identifiers have in BiGG, VMH, KEGG or MetaCyc, so a group may be only a fragment of its pathway.

1. 3-cis-2-trans-enoyl-CoA isomerase (CTECOAI8), EC 5.3.3.8
   oleoyl-CoA(4-) ⇌ trans-2-octadecenoyl-CoA(4-)  (cytosol)
   Genes: GLMKKJFH_03769

2. 3-hydroxyacyl-CoA dehydratase (3-hydroxyoctadecanoyl-CoA) (ECOAH8), EC 4.2.1.134, 4.2.1.17
   (3S)-3-hydroxyoctadecanoyl-CoA(4-) ⇌ water + trans-2-octadecenoyl-CoA(4-)  (cytosol)
   Genes: GLMKKJFH_02248 or GLMKKJFH_03769

3. 3-cis-2-trans-enoyl-CoA isomerase (CTECOAI6), EC 5.3.3.8
   (9Z)-myristoleoyl-CoA(4-) ⇌ trans-tetradec-2-enoyl-CoA(4-)  (cytosol)
   Genes: GLMKKJFH_03769

4. 3-hydroxyacyl-CoA dehydratase (3-hydroxytetradecanoyl-CoA) (ECOAH6), EC 4.2.1.17, 4.2.1.74
   (S)-3-hydroxytetradecanoyl-CoA(4-) ⇌ water + trans-tetradec-2-enoyl-CoA(4-)  (cytosol)
   Genes: GLMKKJFH_02248 or GLMKKJFH_03769

5. 3-cis-2-trans-enoyl-CoA isomerase (CTECOAI7), EC 5.3.3.8
   palmitoleoyl-CoA(4-) ⇌ (E)-hexadec-2-enoyl-CoA(4-)  (cytosol)
   Genes: GLMKKJFH_03769

6. 3-hydroxyacyl-CoA dehydratase (3-hydroxyhexadecanoyl-CoA) (ECOAH7), EC 4.2.1.17, 4.2.1.74
   (S)-3-hydroxypalmitoyl-CoA(4-) ⇌ water + (E)-hexadec-2-enoyl-CoA(4-)  (cytosol)
   Genes: GLMKKJFH_02248 or GLMKKJFH_03769

7. 3-hydroxyacyl-CoA dehydratase (3-hydroxydecanoyl-CoA) (ECOAH4), EC 4.2.1.17, 4.2.1.74
   (S)-3-hydroxydecanoyl-CoA(4-) ⇌ trans-dec-2-enoyl-CoA(4-) + water  (cytosol)
   Genes: GLMKKJFH_02248 or GLMKKJFH_03769

8. acetyl-CoA carboxylase (ACCOAC), EC 6.4.1.2
   acetyl-CoA(4-) + ATP(4-) + hydrogencarbonate → ADP(3-) + hydron + malonyl-CoA(5-) + hydrogenphosphate  (cytosol)
   Genes: GLMKKJFH_02224 and GLMKKJFH_03127 and GLMKKJFH_03128 and GLMKKJFH_00182

9. 3-hydroxyacyl-CoA dehydrogenase (3-oxotetradecanoyl-CoA) (HACD6i), EC 1.1.1.211, 1.1.1.35
   3-oxotetradecanoyl-CoA(4-) + hydron + NADH(2-) ⇌ (S)-3-hydroxytetradecanoyl-CoA(4-) + NAD(1-)  (cytosol)
   Genes: GLMKKJFH_03769 or GLMKKJFH_02248

10. 3-hydroxyacyl-CoA dehydrogenase (3-oxodecanoyl-CoA) (HACD4), EC 1.1.1.211, 1.1.1.35
   3-oxodecanoyl-CoA(4-) + hydron + NADH(2-) ⇌ (S)-3-hydroxydecanoyl-CoA(4-) + NAD(1-)  (cytosol)
   Genes: GLMKKJFH_03769 or GLMKKJFH_02248

11. 3-hydroxyacyl-CoA dehydrogenase (3-oxododecanoyl-CoA) (HACD5), EC 1.1.1.211, 1.1.1.35
   3-oxolauroyl-CoA(4-) + hydron + NADH(2-) ⇌ (S)-3-hydroxylauroyl-CoA(4-) + NAD(1-)  (cytosol)
   Genes: GLMKKJFH_03769 or GLMKKJFH_02248

12. 3-hydroxyacyl-CoA dehydratase (3-hydroxydodecanoyl-CoA) (ECOAH5), EC 4.2.1.17, 4.2.1.74
   (S)-3-hydroxylauroyl-CoA(4-) ⇌ trans-dodec-2-enoyl-CoA(4-) + water  (cytosol)
   Genes: GLMKKJFH_02248 or GLMKKJFH_03769

13. 3-hydroxyacyl-CoA dehydrogenase (3-oxohexadecanoyl-CoA) (HACD7), EC 1.1.1.211, 1.1.1.35
   3-oxopalmitoyl-CoA(4-) + hydron + NADH(2-) ⇌ (S)-3-hydroxypalmitoyl-CoA(4-) + NAD(1-)  (cytosol)
   Genes: GLMKKJFH_02248 or GLMKKJFH_03769

14. 3-hydroxyacyl-CoA dehydrogenase (acetoacetyl-CoA) (HACD1i), EC 1.1.1.35
   acetoacetyl-CoA(4-) + hydron + NADH(2-) ⇌ (S)-3-hydroxybutanoyl-CoA(4-) + NAD(1-)  (cytosol)
   Genes: GLMKKJFH_03769 or GLMKKJFH_02248

15. 3-hydroxyacyl-CoA dehydratase (3-hydroxybutanoyl-CoA) (ECOAH1), EC 4.2.1.150, 4.2.1.17, 4.2.1.55
   (S)-3-hydroxybutanoyl-CoA(4-) ⇌ crotonoyl-CoA(4-) + water  (cytosol)
   Genes: GLMKKJFH_02248 or GLMKKJFH_03769

16. 3-hydroxyacyl-CoA dehydrogenase (3-oxohexanoyl-CoA) (HACD2i), EC 1.1.1.211, 1.1.1.35
   3-oxohexanoyl-CoA(4-) + hydron + NADH(2-) ⇌ (S)-3-hydroxyhexanoyl-CoA(4-) + NAD(1-)  (cytosol)
   Genes: GLMKKJFH_03769 or GLMKKJFH_02248

17. 3-hydroxyacyl-CoA dehydratase (3-hydroxyhexanoyl-CoA) (ECOAH2), EC 4.2.1.17, 4.2.1.74
   (S)-3-hydroxyhexanoyl-CoA(4-) ⇌ water + trans-hex-2-enoyl-CoA(4-)  (cytosol)
   Genes: GLMKKJFH_02248 or GLMKKJFH_03769

18. 3-hydroxyacyl-CoA dehydrogenase (3-oxooctanoyl-CoA) (HACD3), EC 1.1.1.211, 1.1.1.35
   3-oxooctanoyl-CoA(4-) + hydron + NADH(2-) ⇌ (S)-3-hydroxyoctanoyl-CoA(4-) + NAD(1-)  (cytosol)
   Genes: GLMKKJFH_03769 or GLMKKJFH_02248

19. 3-hydroxyacyl-CoA dehydratase (3-hydroxyoctanoyl-CoA) (ECOAH3), EC 4.2.1.17, 4.2.1.74
   (S)-3-hydroxyoctanoyl-CoA(4-) ⇌ water + trans-oct-2-enoyl-CoA(4-)  (cytosol)
   Genes: GLMKKJFH_02248 or GLMKKJFH_03769

20. 3-hydroxyacyl-CoA dehydrogenase (3-oxooctadecanoyl-CoA), peroxisomal (HACD8), EC 1.1.1.35
   3-oxooctadecanoyl-CoA(4-) + hydron + NADH(2-) ⇌ (3S)-3-hydroxyoctadecanoyl-CoA(4-) + NAD(1-)  (cytosol)
   Genes: GLMKKJFH_03769 or GLMKKJFH_02248

21. acetyl-CoA C-acyltransferase (tetradecanoyl-CoA) (r) (ACACT12)
   acetyl-CoA(4-) + myristoyl-CoA(4-) ⇌ 3-oxopalmitoyl-CoA(4-) + coenzyme A(4-)  (cytosol)
   Genes: GLMKKJFH_02249 or GLMKKJFH_03768

22. acetyl-CoA C-acyltransferase (butanoyl-CoA) (r) (ACACT2r), EC 2.3.1.16, 2.3.1.9
   acetyl-CoA(4-) + butyryl-CoA(4-) ⇌ 3-oxohexanoyl-CoA(4-) + coenzyme A(4-)  (cytosol)
   Genes: GLMKKJFH_02249 or GLMKKJFH_03768

23. acetyl-CoA C-acyltransferase (hexanoyl-CoA) (r) (ACACT3r), EC 2.3.1.9
   acetyl-CoA(4-) + hexanoyl-CoA(4-) ⇌ 3-oxooctanoyl-CoA(4-) + coenzyme A(4-)  (cytosol)
   Genes: GLMKKJFH_02249 or GLMKKJFH_03768

24. acetyl-CoA C-acyltransferase (octanoyl-CoA) (r) (ACACT4r), EC 2.3.1.16, 2.3.1.9
   acetyl-CoA(4-) + octanoyl-CoA(4-) ⇌ 3-oxodecanoyl-CoA(4-) + coenzyme A(4-)  (cytosol)
   Genes: GLMKKJFH_02249 or GLMKKJFH_03768

25. acetyl-CoA C-acyltransferase (decanoyl-CoA) (r) (ACACT5r), EC 2.3.1.9
   acetyl-CoA(4-) + decanoyl-CoA(4-) ⇌ 3-oxolauroyl-CoA(4-) + coenzyme A(4-)  (cytosol)
   Genes: GLMKKJFH_03768 or GLMKKJFH_02249

26. acetyl-CoA C-acyltransferase (dodecanoyl-CoA) (r) (ACACT9)
   acetyl-CoA(4-) + lauroyl-CoA(4-) ⇌ 3-oxotetradecanoyl-CoA(4-) + coenzyme A(4-)  (cytosol)
   Genes: GLMKKJFH_02249 or GLMKKJFH_03768

27. acetyl-CoA C-acetyltransferase (ACACT1r), EC 2.3.1.9
   2 acetyl-CoA(4-) ⇌ acetoacetyl-CoA(4-) + coenzyme A(4-)  (cytosol)
   Genes: GLMKKJFH_02134 or GLMKKJFH_02249 or GLMKKJFH_03768

28. acetyl-CoA acyltransferase (hexadecanoyl-CoA), (r) (ACACT8r)
   3-oxooctadecanoyl-CoA(4-) + coenzyme A(4-) ⇌ acetyl-CoA(4-) + palmitoyl-CoA(4-)  (cytosol)
   Genes: GLMKKJFH_02249 or GLMKKJFH_03768

29. acetyl-CoA:oxalate CoA-transferase (ACOXT)
   acetyl-CoA(4-) + oxalate(2-) ⇌ acetate + oxalyl-CoA(5-)  (cytosol)
   Genes: GLMKKJFH_02266